Pathway: Metabolic pathways - Salmonella enterica subsp. enterica serovar Typhimurium DT104 (part 4 of 10)
KEGG pathway send01100
Organism: Salmonella enterica subsp. enterica serovar Typhimurium DT104 (Prokaryotes > Bacteria > Enterobacteria > Salmonella)
Genes are placed on KEGG's reference pathway by orthology. The organism may not use every step.

Methylcitrate cycle (module M00982, complete in this genome):
1) Oxaloacetate + Propanoyl-CoA <=> 2-Methylcitrate. 2-Methylcitrate + CoA <=> Propanoyl-CoA + Oxaloacetate + H2O (R00931, EC 2.3.3.5). Catalysed by 2-methylcitrate synthase: prpC.
2) 2-Methylcitrate <=> 2-Methyl-trans-aconitate. Reaction R11263. No gene is listed for this step.
3) 2-Methyl-trans-aconitate <=> (Z)-But-2-ene-1,2,3-tricarboxylate. Reaction R11264. No gene is listed for this step.
* Alternative to steps 2-3: 2-Methylcitrate <=> (Z)-But-2-ene-1,2,3-tricarboxylate. 2-Methylcitrate <=> (Z)-But-2-ene-1,2,3-tricarboxylate + H2O (R04424, EC 4.2.1.79). Catalysed by 2-methylcitrate dehydratase: prpD (DT104_04141).
4) (Z)-But-2-ene-1,2,3-tricarboxylate <=> (2S,3R)-3-Hydroxybutane-1,2,3-tricarboxylate. (2S,3R)-3-Hydroxybutane-1,2,3-tricarboxylate <=> (Z)-But-2-ene-1,2,3-tricarboxylate + H2O (R04425, EC 4.2.1.99). Catalysed by aconitate hydratase 2 / 2-methylisocitrate dehydratase: acnB; aconitate hydratase A / 2-methylisocitrate dehydratase: acnA.
5) (2S,3R)-3-Hydroxybutane-1,2,3-tricarboxylate <=> Succinate. (2S,3R)-3-Hydroxybutane-1,2,3-tricarboxylate <=> Pyruvate + Succinate (R00409, EC 4.1.3.30). Catalysed by isocitrate/methylisocitrate lyase: aceA (DT104_41771); methylisocitrate lyase: prpB (DT104_04121).
6) Succinate <=> Fumarate. Reaction R02164 (sdhA, sdhB, sdhC, sdhD, frdA, frdB, frdC, frdD), as in step 8 of module M00009.
7) Fumarate <=> (S)-Malate. Reaction R01082 (DT104_13651, fumA, fumB, DT104_07791, DT104_07781, fumC), as in step 9 of module M00009.
8) (S)-Malate <=> Oxaloacetate. Reaction R00342 (mdh), as in step 10 of module M00009.

Tryptophan biosynthesis, chorismate => tryptophan (module M00023, complete in this genome):
1) Chorismate <=> Anthranilate. Chorismate + Ammonia <=> Anthranilate + Pyruvate + H2O (R00985, EC 4.1.3.27). Catalysed by anthranilate synthase component I: trpE (DT104_16931); anthranilate synthase/phosphoribosyltransferase: trpD (DT104_16941). Alternatively: Chorismate + L-Glutamine <=> Anthranilate + Pyruvate + L-Glutamate (R00986, EC 4.1.3.27). Catalysed by anthranilate synthase component I: trpE; anthranilate synthase/phosphoribosyltransferase: trpD.
2) Anthranilate <=> N-(5-Phospho-D-ribosyl)anthranilate. N-(5-Phospho-D-ribosyl)anthranilate + Diphosphate <=> Anthranilate + 5-Phospho-alpha-D-ribose 1-diphosphate (R01073, EC 2.4.2.18). Catalysed by anthranilate synthase/phosphoribosyltransferase: trpD.
3) N-(5-Phospho-D-ribosyl)anthranilate <=> 1-(2-Carboxyphenylamino)-1-deoxy-D-ribulose 5-phosphate (R03509, EC 5.3.1.24). Catalysed by indole-3-glycerol phosphate synthase / phosphoribosylanthranilate isomerase: trpC (DT104_16951).
4) 1-(2-Carboxyphenylamino)-1-deoxy-D-ribulose 5-phosphate <=> Indoleglycerol phosphate. 1-(2-Carboxyphenylamino)-1-deoxy-D-ribulose 5-phosphate <=> Indoleglycerol phosphate + CO2 + H2O (R03508, EC 4.1.1.48). Catalysed by indole-3-glycerol phosphate synthase / phosphoribosylanthranilate isomerase: trpC.
5) Indoleglycerol phosphate <=> L-Tryptophan. L-Serine + Indoleglycerol phosphate <=> L-Tryptophan + D-Glyceraldehyde 3-phosphate + H2O (R02722, EC 4.2.1.20). Catalysed by tryptophan synthase alpha chain: trpA (DT104_16971); tryptophan synthase beta chain: trpB (DT104_16961).

De novo pyrimidine biosynthesis, glutamine (+ PRPP) => UMP (module M00051, complete in this genome):
1) L-Glutamine <=> Carbamoyl phosphate. 2 ATP + L-Glutamine + HCO3- + H2O <=> 2 ADP + Orthophosphate + L-Glutamate + Carbamoyl phosphate (R00575, EC 6.3.5.5). Catalysed by carbamoyl-phosphate synthase large subunit: carB (DT104_00681); carbamoyl-phosphate synthase small subunit: carA (DT104_00671).
2) Carbamoyl phosphate <=> N-Carbamoyl-L-aspartate. Carbamoyl phosphate + L-Aspartate <=> Orthophosphate + N-Carbamoyl-L-aspartate (R01397, EC 2.1.3.2). Catalysed by aspartate carbamoyltransferase catalytic subunit: pyrB (DT104_44491); aspartate carbamoyltransferase regulatory subunit: pyrI (DT104_44481).
3) N-Carbamoyl-L-aspartate <=> (S)-Dihydroorotate. (S)-Dihydroorotate + H2O <=> N-Carbamoyl-L-aspartate (R01993, EC 3.5.2.3). Catalysed by dihydroorotase: pyrC (DT104_11421), DT104_44321.
4) (S)-Dihydroorotate <=> Orotate. (S)-Dihydroorotate + Quinone <=> Orotate + Hydroquinone (R01868, EC 1.3.5.2). Catalysed by dihydroorotate dehydrogenase: pyrD (DT104_10411).
5) Orotate + 5-Phospho-alpha-D-ribose 1-diphosphate <=> Orotidine 5'-phosphate. Orotidine 5'-phosphate + Diphosphate <=> Orotate + 5-Phospho-alpha-D-ribose 1-diphosphate (R01870, EC 2.4.2.10). Catalysed by orotate phosphoribosyltransferase: pyrE (DT104_37171).
6) Orotidine 5'-phosphate <=> UMP. Orotidine 5'-phosphate <=> UMP + CO2 (R00965, EC 4.1.1.23). Catalysed by orotidine-5'-phosphate decarboxylase: pyrF (DT104_16771).

Glyoxylate cycle (module M00012, complete in this genome):
1) Acetyl-CoA + Oxaloacetate <=> Citrate. Reaction R00351 (gltA, prpC), as in step 1 of module M00009.
2) Citrate <=> cis-Aconitate. Reaction R01325 (acnA, acnB), as in step 2 of module M00009.
3) cis-Aconitate <=> Isocitrate. Reaction R01900 (acnA, acnB), as in step 2 of module M00009.
4) Isocitrate <=> Glyoxylate. Isocitrate <=> Succinate + Glyoxylate (R00479, EC 4.1.3.1). Catalysed by isocitrate/methylisocitrate lyase: aceA.
5) Acetyl-CoA + Glyoxylate <=> (S)-Malate. (S)-Malate + CoA <=> Acetyl-CoA + H2O + Glyoxylate (R00472, EC 2.3.3.9). Catalysed by malate synthase: aceB (DT104_41761).
6) (S)-Malate <=> Oxaloacetate. Reaction R00342 (mdh), as in step 10 of module M00009.

Und-P-alpha-L-Ara4N biosynthesis, UDP-Glc => UDP-L-Ara4FN => Und-P-alpha-L-Ara4N (module M00761, complete in this genome):
1) UDP-glucose <=> UDP-glucuronate. UDP-glucose + H2O + 2 NAD+ <=> UDP-glucuronate + 2 NADH + 2 H+ (R00286, EC 1.1.1.22). Catalysed by UDPglucose 6-dehydrogenase: udg (DT104_21381).
2) UDP-glucuronate <=> UDP-L-Ara4O. UDP-glucuronate + NAD+ <=> UDP-L-Ara4O + CO2 + NADH + H+ (R07658, EC 1.1.1.305). Catalysed by UDP-4-amino-4-deoxy-L-arabinose formyltransferase / UDP-glucuronic acid dehydrogenase (UDP-4-keto-hexauronic acid decarboxylating): DT104_23571.
3) UDP-L-Ara4O <=> UDP-L-Ara4N. UDP-L-Ara4O + L-Glutamate <=> UDP-L-Ara4N + 2-Oxoglutarate (R07659, EC 2.6.1.87). Catalysed by UDP-4-amino-4-deoxy-L-arabinose-oxoglutarate aminotransferase: DT104_23551.
4) UDP-L-Ara4N <=> UDP-L-Ara4FN. 10-Formyltetrahydrofolate + UDP-L-Ara4N <=> Tetrahydrofolate + UDP-L-Ara4FN (R07660, EC 2.1.2.13). Catalysed by UDP-4-amino-4-deoxy-L-arabinose formyltransferase / UDP-glucuronic acid dehydrogenase (UDP-4-keto-hexauronic acid decarboxylating): DT104_23571.
5) UDP-L-Ara4FN <=> Undecaprenyl phosphate alpha-L-Ara4FN. UDP-L-Ara4FN + di-trans,poly-cis-Undecaprenyl phosphate <=> Undecaprenyl phosphate alpha-L-Ara4FN + UDP (R07661, EC 2.4.2.53). Catalysed by undecaprenyl-phosphate 4-deoxy-4-formamido-L-arabinose transferase: pmrF (DT104_23561).
6) Undecaprenyl phosphate alpha-L-Ara4FN <=> Undecaprenyl phosphate alpha-L-Ara4N. Undecaprenyl phosphate alpha-L-Ara4FN + H2O <=> Undecaprenyl phosphate alpha-L-Ara4N + Formate (R07662, EC 3.5.1.-). Catalysed by undecaprenyl phosphate-alpha-L-ara4FN deformylase: DT104_23581.

Trehalose biosynthesis, D-glucose-1P => trehalose (module M00565, complete in this genome):
1) D-Glucose 1-phosphate <=> ADP-glucose. ATP + D-Glucose 1-phosphate <=> Diphosphate + ADP-glucose (R00948, EC 2.7.7.27). Catalysed by glucose-1-phosphate adenylyltransferase: glgC (DT104_35191).
2) ADP-glucose <=> Amylose. ADP-glucose + Amylose <=> ADP + Amylose (R02421, EC 2.4.1.21). Catalysed by starch synthase: glgA (DT104_35181).
3) Amylose <=> Starch (R02110, EC 2.4.1.18). Catalysed by 1,4-alpha-glucan branching enzyme: glgB (DT104_35211).
4) Starch <=> Maltodextrin. Starch + n H2O <=> (n+1) Maltodextrin (R11261, EC 3.2.1.68). Catalysed by isoamylase: DT104_15281.
5) Maltodextrin <=> 1-alpha-D-[(1->4)-alpha-D-Glucosyl](n-1)-alpha-D-glucopyranoside (R01824, EC 5.4.99.15). Catalysed by (1->4)-alpha-D-glucan 1-alpha-D-glucosylmutase: DT104_15291.
6) 1-alpha-D-[(1->4)-alpha-D-Glucosyl](n-1)-alpha-D-glucopyranoside <=> alpha,alpha-Trehalose. 1-alpha-D-[(1->4)-alpha-D-Glucosyl](n-1)-alpha-D-glucopyranoside + H2O <=> alpha,alpha-Trehalose + Maltodextrin (R11256, EC 3.2.1.141). Catalysed by maltooligosyltrehalose trehalohydrolase: DT104_15301.

Pyrimidine deoxyribonucleotide biosynthesis, UDP => dTTP (module M00938, complete in this genome):
1) UDP <=> dUDP. Reaction R02018 (nrdA, nrdE, nrdB, nrdF), as in step 7 of module M00053.
2) dUDP <=> dUTP. Reaction R02331 (ndk), as in step 8 of module M00053.
3) dUTP <=> dUMP. dUTP + H2O <=> dUMP + Diphosphate (R02100, EC 3.6.1.23). Catalysed by dUTP diphosphatase: dut (DT104_37151).
4) dUMP <=> dTMP. dUMP + 5,10-Methylenetetrahydrofolate <=> Dihydrofolate + dTMP (R02101, EC 2.1.1.45). Catalysed by thymidylate synthase: thyA (DT104_29971).
5) dTMP <=> dTDP. ATP + dTMP <=> ADP + dTDP (R02094, EC 2.7.4.9). Catalysed by dTMP kinase: tmk (DT104_11801).
6) dTDP <=> dTTP. ATP + dTDP <=> ADP + dTTP (R02093, EC 2.7.4.6). Catalysed by nucleoside-diphosphate kinase: ndk.

Ornithine biosynthesis, glutamate => ornithine (module M00028, complete in this genome):
1) L-Glutamate <=> N-Acetyl-L-glutamate. Acetyl-CoA + L-Glutamate <=> CoA + N-Acetyl-L-glutamate (R00259, EC 2.3.1.1). Catalysed by amino-acid N-acetyltransferase: argA (DT104_29881).
2) N-Acetyl-L-glutamate <=> N-Acetyl-L-glutamate 5-phosphate. ATP + N-Acetyl-L-glutamate <=> ADP + N-Acetyl-L-glutamate 5-phosphate (R02649, EC 2.7.2.8). Catalysed by acetylglutamate kinase: argB (DT104_41311).
3) N-Acetyl-L-glutamate 5-phosphate <=> N-Acetyl-L-glutamate 5-semialdehyde. N-Acetyl-L-glutamate 5-semialdehyde + Orthophosphate + NADP+ <=> N-Acetyl-L-glutamate 5-phosphate + NADPH + H+ (R03443, EC 1.2.1.38). Catalysed by N-acetyl-gamma-glutamyl-phosphate reductase: argC (DT104_41301).
4) N-Acetyl-L-glutamate 5-semialdehyde <=> N-Acetylornithine. N-Acetylornithine + 2-Oxoglutarate <=> N-Acetyl-L-glutamate 5-semialdehyde + L-Glutamate (R02283, EC 2.6.1.11). Catalysed by acetylornithine/N-succinyldiaminopimelate aminotransferase: argD.
5) N-Acetylornithine <=> L-Ornithine. N-Acetylornithine + H2O <=> Acetate + L-Ornithine (R00669, EC 3.5.1.16). Catalysed by acetylornithine deacetylase: argE (DT104_41291).

Guanine ribonucleotide biosynthesis, IMP => GDP,GTP (module M00050, complete in this genome):
1) IMP <=> Xanthosine 5'-phosphate. IMP + NAD+ + H2O <=> Xanthosine 5'-phosphate + NADH + H+ (R01130, EC 1.1.1.205). Catalysed by IMP dehydrogenase: guaB (DT104_25631).
2) Xanthosine 5'-phosphate <=> GMP. ATP + Xanthosine 5'-phosphate + Ammonia <=> AMP + Diphosphate + GMP (R01230, EC 6.3.5.2). Catalysed by GMP synthase (glutamine-hydrolysing): DT104_24901, guaA (DT104_25621). Alternatively: ATP + Xanthosine 5'-phosphate + L-Glutamine + H2O <=> AMP + Diphosphate + GMP + L-Glutamate (R01231, EC 6.3.5.2). Catalysed by GMP synthase (glutamine-hydrolysing): DT104_24901, guaA.
3) GMP <=> GDP. ATP + GMP <=> ADP + GDP (R00332, EC 2.7.4.8). Catalysed by guanylate kinase: gmk (DT104_37241).
4) GDP <=> GTP. ATP + GDP <=> ADP + GTP (R00330, EC 2.7.4.6). Catalysed by nucleoside-diphosphate kinase: ndk.

Pyrimidine ribonucleotide biosynthesis, UMP => UDP/UTP,CDP/CTP (module M00052, complete in this genome):
1) UMP <=> UDP. ATP + UMP <=> ADP + UDP (R00158, EC 2.7.4.22). Catalysed by uridylate kinase: pyrH (DT104_02231).
2) UDP <=> UTP. ATP + UDP <=> ADP + UTP (R00156, EC 2.7.4.6). Catalysed by nucleoside-diphosphate kinase: ndk.
3) UTP <=> CTP. ATP + UTP + Ammonia <=> ADP + Orthophosphate + CTP (R00571, EC 6.3.4.2). Catalysed by CTP synthase: pyrG (DT104_29511). Alternatively: ATP + UTP + L-Glutamine + H2O <=> ADP + Orthophosphate + CTP + L-Glutamate (R00573, EC 6.3.4.2). Catalysed by CTP synthase: pyrG.
4) CTP <=> CDP. ATP + CDP <=> ADP + CTP (R00570, EC 2.7.4.6). Catalysed by nucleoside-diphosphate kinase: ndk.

Glucuronate degradation, glucuronate => pyruvate + glyceraldehyde-3P (module M00061, complete in this genome):
1) D-Glucuronate <=> D-Fructuronate (R01482, EC 5.3.1.12). Catalysed by glucuronate isomerase: uxaC (DT104_31331).
2) D-Fructuronate <=> D-Mannonate. D-Mannonate + NAD+ <=> D-Fructuronate + NADH + H+ (R02454, EC 1.1.1.57). Catalysed by fructuronate reductase: DT104_14781, uxuB (DT104_31321).
3) D-Mannonate <=> 2-Dehydro-3-deoxy-D-gluconate. D-Mannonate <=> 2-Dehydro-3-deoxy-D-gluconate + H2O (R05606, EC 4.2.1.8). Catalysed by mannonate dehydratase: uxuA (DT104_31311); mannonate dehydratase: rspA (DT104_14751).
4) 2-Dehydro-3-deoxy-D-gluconate <=> 2-Dehydro-3-deoxy-6-phospho-D-gluconate. ATP + 2-Dehydro-3-deoxy-D-gluconate <=> ADP + 2-Dehydro-3-deoxy-6-phospho-D-gluconate (R01541, EC 2.7.1.45). Catalysed by 2-dehydro-3-deoxygluconokinase: kdgK (DT104_35951).
5) 2-Dehydro-3-deoxy-6-phospho-D-gluconate <=> Pyruvate + D-Glyceraldehyde 3-phosphate. 2-Dehydro-3-deoxy-6-phospho-D-gluconate <=> D-Glyceraldehyde 3-phosphate + Pyruvate (R05605, EC 4.1.2.14). Catalysed by 2-dehydro-3-deoxyphosphogluconate aldolase / (4S)-4-hydroxy-2-oxoglutarate aldolase: kdgA (DT104_18991); 2-dehydro-3-deoxy-phosphogluconate aldolase: DT104_37511.

NAD biosynthesis, aspartate => quinolinate => NAD (module M00115, complete in this genome):
1) L-Aspartate <=> Iminoaspartate. L-Aspartate + Oxygen <=> Iminoaspartate + Hydrogen peroxide (R00481, EC 1.4.3.16). Catalysed by L-aspartate oxidase: nadB (DT104_26951).
2) Iminoaspartate <=> Quinolinate. Quinolinate + 2 H2O + Orthophosphate <=> Iminoaspartate + Glycerone phosphate (R04292, EC 2.5.1.72). Catalysed by quinolinate synthase: nadA (DT104_07731).
3) Quinolinate <=> Nicotinate D-ribonucleotide. Nicotinate D-ribonucleotide + Diphosphate + CO2 <=> Quinolinate + 5-Phospho-alpha-D-ribose 1-diphosphate (R03348, EC 2.4.2.19). Catalysed by nicotinate-nucleotide pyrophosphorylase (carboxylating): nadC (DT104_01501).
4) Nicotinate D-ribonucleotide <=> Deamino-NAD+. ATP + Nicotinate D-ribonucleotide <=> Diphosphate + Deamino-NAD+ (R03005, EC 2.7.7.1, 2.7.7.18). Catalysed by nicotinate-nucleotide adenylyltransferase: DT104_06741; HTH-type transcriptional regulator, transcriptional repressor of NAD biosynthesis genes: nadR (DT104_45671).
5) Deamino-NAD+ <=> NAD+. ATP + Deamino-NAD+ + Ammonia <=> AMP + Diphosphate + NAD+ (R00189, EC 6.3.1.5). Catalysed by NAD+ synthase: nadE (DT104_12861).

Pantothenate biosynthesis, valine/L-aspartate => pantothenate (module M00119, complete in this genome):
1) L-Valine <=> 3-Methyl-2-oxobutanoic acid. Reaction R01214 (ilvE), as in step 5 of module M00019.
2) 3-Methyl-2-oxobutanoic acid <=> 2-Dehydropantoate. 5,10-Methylenetetrahydrofolate + 3-Methyl-2-oxobutanoic acid + H2O <=> Tetrahydrofolate + 2-Dehydropantoate (R01226, EC 2.1.2.11). Catalysed by 3-methyl-2-oxobutanoate hydroxymethyltransferase: panB (DT104_01871).
3) 2-Dehydropantoate <=> (R)-Pantoate. (R)-Pantoate + NADP+ <=> 2-Dehydropantoate + NADPH + H+ (R02472, EC 1.1.1.169). Catalysed by 2-dehydropantoate 2-reductase: apbA (DT104_04791), DT104_26241.
4) New starting compound: L-Aspartate <=> beta-Alanine. L-Aspartate <=> beta-Alanine + CO2 (R00489, EC 4.1.1.11). Catalysed by aspartate 1-decarboxylase: panD (DT104_01851).
5) (R)-Pantoate + beta-Alanine <=> Pantothenate. ATP + (R)-Pantoate + beta-Alanine <=> AMP + Diphosphate + Pantothenate (R02473, EC 6.3.2.1). Catalysed by pantoate--beta-alanine ligase: panC (DT104_01861).

Coenzyme A biosynthesis, pantothenate => CoA (module M00120, complete in this genome):
1) Pantothenate <=> D-4'-Phosphopantothenate. ATP + Pantothenate <=> ADP + D-4'-Phosphopantothenate (R03018, EC 2.7.1.33). Catalysed by type I pantothenate kinase: coaA (DT104_41421).
2) D-4'-Phosphopantothenate <=> (R)-4'-Phosphopantothenoyl-L-cysteine. CTP + D-4'-Phosphopantothenate + L-Cysteine <=> CMP + Diphosphate + (R)-4'-Phosphopantothenoyl-L-cysteine (R04231, EC 6.3.2.5). Catalysed by phosphopantothenoylcysteine decarboxylase / phosphopantothenate---cysteine ligase: dfp (DT104_37141).
3) (R)-4'-Phosphopantothenoyl-L-cysteine <=> Pantetheine 4'-phosphate. (R)-4'-Phosphopantothenoyl-L-cysteine <=> Pantetheine 4'-phosphate + CO2 (R03269, EC 4.1.1.36). Catalysed by phosphopantothenoylcysteine decarboxylase / phosphopantothenate---cysteine ligase: dfp.
4) Pantetheine 4'-phosphate <=> Dephospho-CoA. ATP + Pantetheine 4'-phosphate <=> Diphosphate + Dephospho-CoA (R03035, EC 2.7.7.3). Catalysed by pantetheine-phosphate adenylyltransferase: kdtB (DT104_37091).
5) Dephospho-CoA <=> CoA. ATP + Dephospho-CoA <=> ADP + CoA (R00130, EC 2.7.1.24). Catalysed by dephospho-CoA kinase: coaE (DT104_01451).

Biotin biosynthesis, pimeloyl-ACP/CoA => biotin (module M00123, complete in this genome):
1) Pimeloyl-[acyl-carrier protein] <=> 8-Amino-7-oxononanoate. Pimeloyl-[acyl-carrier protein] + L-Alanine <=> 8-Amino-7-oxononanoate + Acyl-carrier protein + CO2 (R10124, EC 2.3.1.47). Catalysed by 8-amino-7-oxononanoate synthase: bioF (DT104_08111).
2) New starting compound: Pimeloyl-CoA <=> 8-Amino-7-oxononanoate. Pimeloyl-CoA + L-Alanine <=> 8-Amino-7-oxononanoate + CoA + CO2 (R03210, EC 2.3.1.47). Catalysed by 8-amino-7-oxononanoate synthase: bioF.
3) 8-Amino-7-oxononanoate <=> 7,8-Diaminononanoate. S-Adenosyl-L-methionine + 8-Amino-7-oxononanoate <=> S-Adenosyl-4-methylthio-2-oxobutanoate + 7,8-Diaminononanoate (R03231, EC 2.6.1.62). Catalysed by adenosylmethionine---8-amino-7-oxononanoate aminotransferase: bioA (DT104_08091).
4) 7,8-Diaminononanoate <=> Dethiobiotin. ATP + 7,8-Diaminononanoate + CO2 <=> ADP + Orthophosphate + Dethiobiotin (R03182, EC 6.3.3.3). Catalysed by dethiobiotin synthetase: bioD (DT104_08131), bioD (DT104_14591).
5) Dethiobiotin <=> Biotin. Dethiobiotin + Sulfur donor + 2 S-Adenosyl-L-methionine + 2 e- + 2 H+ <=> Biotin + 2 L-Methionine + 2 5'-Deoxyadenosine (R01078, EC 2.8.1.6). Catalysed by biotin synthase: bioB (DT104_08101).

Homoprotocatechuate degradation, homoprotocatechuate => 2-oxohept-3-enedioate (module M00533, complete in this genome):
1) 3,4-Dihydroxyphenylacetate <=> 2-Hydroxy-5-carboxymethylmuconate semialdehyde. 3,4-Dihydroxyphenylacetate + Oxygen <=> 2-Hydroxy-5-carboxymethylmuconate semialdehyde (R03303, EC 1.13.11.15). Catalysed by 3,4-dihydroxyphenylacetate 2,3-dioxygenase: hpcB (DT104_10851).
2) 2-Hydroxy-5-carboxymethylmuconate semialdehyde <=> 5-Carboxymethyl-2-hydroxymuconate. 2-Hydroxy-5-carboxymethylmuconate semialdehyde + NAD+ + H2O <=> 5-Carboxymethyl-2-hydroxymuconate + NADH + H+ (R04418, EC 1.2.1.60). Catalysed by 5-carboxymethyl-2-hydroxymuconic-semialdehyde dehydrogenase: hpcC (DT104_10841).
3) 5-Carboxymethyl-2-hydroxymuconate <=> 5-Carboxy-2-oxohept-3-enedioate (R04379, EC 5.3.3.10). Catalysed by 5-carboxymethyl-2-hydroxymuconate isomerase: hpcD (DT104_10861).
4) 5-Carboxy-2-oxohept-3-enedioate <=> 2-Hydroxyhepta-2,4-dienedioate. 5-Carboxy-2-oxohept-3-enedioate <=> 2-Hydroxyhepta-2,4-dienedioate + CO2 (R04380, EC 4.1.1.68). Catalysed by 5-oxopent-3-ene-1,2,5-tricarboxylate decarboxylase / 2-hydroxyhepta-2,4-diene-1,7-dioate isomerase: hpaG (DT104_10831).
5) 2-Hydroxyhepta-2,4-dienedioate <=> 2-Oxohept-3-enedioate. 2-Oxohept-3-enedioate <=> 2-Hydroxyhepta-2,4-dienedioate (R04134, EC 5.3.3.-). Catalysed by 5-oxopent-3-ene-1,2,5-tricarboxylate decarboxylase / 2-hydroxyhepta-2,4-diene-1,7-dioate isomerase: hpaG.

Ascorbate degradation, ascorbate => D-xylulose-5P (module M00550, complete in this genome):
1) Ascorbate <=> L-Ascorbate 6-phosphate. Protein N(pi)-phospho-L-histidine + Ascorbate <=> Protein histidine + L-Ascorbate 6-phosphate (R07671, EC 2.7.1.194). Catalysed by ascorbate PTS system EIIA or EIIAB component: DT104_24001, sgaA (DT104_43731); ascorbate PTS system EIIB component: DT104_08981, DT104_23991, sgaB (DT104_43721); ascorbate PTS system EIIC component: DT104_08971, DT104_23981, sgaT (DT104_43711).
2) L-Ascorbate 6-phosphate <=> 3-Dehydro-L-gulonate 6-phosphate. L-Ascorbate 6-phosphate + H2O <=> 3-Dehydro-L-gulonate 6-phosphate (R07677, EC 3.1.1.-). Catalysed by L-ascorbate 6-phosphate lactonase: yjfR (DT104_43701).
3) 3-Dehydro-L-gulonate 6-phosphate <=> L-Xylulose 5-phosphate. 3-Dehydro-L-gulonate 6-phosphate + H+ <=> L-Xylulose 5-phosphate + CO2 (R07125, EC 4.1.1.85). Catalysed by 3-dehydro-L-gulonate-6-phosphate decarboxylase: sgbH (DT104_36581), sgaH (DT104_43741).
4) L-Xylulose 5-phosphate <=> L-Ribulose 5-phosphate. L-Ribulose 5-phosphate <=> L-Xylulose 5-phosphate (R03244, EC 5.1.3.22). Catalysed by L-ribulose-5-phosphate 3-epimerase: sgbU (DT104_36591), sgaU (DT104_43751).
5) L-Ribulose 5-phosphate <=> D-Xylulose 5-phosphate (R05850, EC 5.1.3.4). Catalysed by L-ribulose-5-phosphate 4-epimerase: araD (DT104_01061), sgbE (DT104_36601), sgaE (DT104_43761).

Galactonate degradation, De Ley-Doudoroff pathway, galactonate => glycerate-3P (module M00552, complete in this genome):
1) D-Galactonate <=> 2-Dehydro-3-deoxy-D-galactonate. D-Galactonate <=> 2-Dehydro-3-deoxy-D-galactonate + H2O (R03033, EC 4.2.1.6). Catalysed by galactonate dehydratase: DT104_23311, dgoA (DT104_38131).
2) 2-Dehydro-3-deoxy-D-galactonate <=> 2-Dehydro-3-deoxy-6-phospho-D-galactonate. ATP + 2-Dehydro-3-deoxy-D-galactonate <=> ADP + 2-Dehydro-3-deoxy-6-phospho-D-galactonate (R03387, EC 2.7.1.58). Catalysed by 2-dehydro-3-deoxygalactonokinase: dgoK (DT104_38151).
3) 2-Dehydro-3-deoxy-6-phospho-D-galactonate <=> D-Glyceraldehyde 3-phosphate. 2-Dehydro-3-deoxy-6-phospho-D-galactonate <=> Pyruvate + D-Glyceraldehyde 3-phosphate (R01064, EC 4.1.2.21). Catalysed by 2-dehydro-3-deoxyphosphogalactonate aldolase: DT104_38141.
4) D-Glyceraldehyde 3-phosphate <=> 3-Phospho-D-glyceroyl phosphate. Reaction R01061 (gapA), as in step 6 of module M00001.
5) 3-Phospho-D-glyceroyl phosphate <=> 3-Phospho-D-glycerate. Reaction R01512 (pgk), as in step 7 of module M00001.

Dissimilatory nitrate reduction, nitrate => ammonia (module M00530, complete in this genome):
1) Nitrate <=> Nitrite. Nitrite + Acceptor + H2O <=> Nitrate + Reduced acceptor (R00798, EC 1.7.99.-). Catalysed by nitrate reductase / nitrite oxidoreductase, alpha subunit: narZ (DT104_15481), narG (DT104_17311); nitrate reductase / nitrite oxidoreductase, beta subunit: narY (DT104_15491), narH (DT104_17301); nitrate reductase gamma subunit: narV (DT104_15511), narI (DT104_17281); nitrate reductase (cytochrome): napA (DT104_23181); nitrate reductase (cytochrome), electron transfer subunit: napB (DT104_23151). Alternatively: Nitrate + Hydroquinone <=> Nitrite + Quinone + H2O (R09497, EC 1.7.5.1). Catalysed by nitrate reductase / nitrite oxidoreductase, alpha subunit: narZ, narG; nitrate reductase / nitrite oxidoreductase, beta subunit: narY, narH; nitrate reductase gamma subunit: narV, narI. Alternatively: 2 Ferrocytochrome + Nitrate <=> 2 Ferricytochrome + Nitrite + H2O (R03071, EC 1.9.6.1). Catalysed by nitrate reductase (cytochrome): napA.
2) Nitrite <=> Ammonia. Ammonia + 3 NAD+ + 2 H2O <=> Nitrite + 3 NADH + 3 H+ (R00787, EC 1.7.1.15). Catalysed by nitrite reductase (NADH) large subunit: nirB (DT104_34591); nitrite reductase (NADH) small subunit: nirD (DT104_34601). Alternatively: Ammonia + 2 H2O + 6 Ferricytochrome c <=> Nitrite + 6 Ferrocytochrome c + 6 H+ (R05712, EC 1.7.2.2). Catalysed by nitrite reductase (cytochrome c-552): nrfA (DT104_42721).

Arginine succinyltransferase pathway, arginine => glutamate (module M00879, complete in this genome):
1) L-Arginine <=> N2-Succinyl-L-arginine. Succinyl-CoA + L-Arginine <=> CoA + N2-Succinyl-L-arginine (R00832, EC 2.3.1.109). Catalysed by arginine N-succinyltransferase: astA (DT104_12801).
2) N2-Succinyl-L-arginine <=> N2-Succinyl-L-ornithine. N2-Succinyl-L-arginine + 2 H2O <=> N2-Succinyl-L-ornithine + CO2 + 2 Ammonia (R04189, EC 3.5.3.23). Catalysed by succinylarginine dihydrolase: astB (DT104_12821).
3) N2-Succinyl-L-ornithine <=> N-Succinyl-L-glutamate 5-semialdehyde. N2-Succinyl-L-ornithine + 2-Oxoglutarate <=> N-Succinyl-L-glutamate 5-semialdehyde + L-Glutamate (R04217, EC 2.6.1.81). Catalysed by succinylornithine aminotransferase: astC (DT104_12791).
4) N-Succinyl-L-glutamate 5-semialdehyde <=> N-Succinyl-L-glutamate. N-Succinyl-L-glutamate 5-semialdehyde + NAD+ + H2O <=> N-Succinyl-L-glutamate + NADH + H+ (R05049, EC 1.2.1.71). Catalysed by succinylglutamic semialdehyde dehydrogenase: astD (DT104_12811).
5) N-Succinyl-L-glutamate <=> L-Glutamate. N-Succinyl-L-glutamate + H2O <=> L-Glutamate + Succinate (R00411, EC 3.5.1.96). Catalysed by succinylglutamate desuccinylase: astE (DT104_12831).

Molybdenum cofactor biosynthesis, GTP => molybdenum cofactor (module M00880, complete in this genome):
1) GTP <=> (8S)-3',8-Cyclo-7,8-dihydroguanosine 5'-triphosphate. GTP + S-Adenosyl-L-methionine + Reduced acceptor <=> (8S)-3',8-Cyclo-7,8-dihydroguanosine 5'-triphosphate + 5'-Deoxyadenosine + L-Methionine + Acceptor (R09394, EC 4.1.99.22). Catalysed by GTP 3',8-cyclase: moaA (DT104_08181).
2) (8S)-3',8-Cyclo-7,8-dihydroguanosine 5'-triphosphate <=> Precursor Z. (8S)-3',8-Cyclo-7,8-dihydroguanosine 5'-triphosphate + H2O <=> Precursor Z + Diphosphate (R11372, EC 4.6.1.17). Catalysed by cyclic pyranopterin monophosphate synthase: moaC (DT104_08201).
3) Precursor Z <=> Molybdopterin. Precursor Z + 2 Thiocarboxy-[sulfur-carrier protein] <=> Molybdopterin + 2 Sulfur-carrier protein (R09395, EC 2.8.1.12). Catalysed by molybdopterin synthase catalytic subunit: moaE (DT104_08221).
4) Molybdopterin <=> Adenylated molybdopterin. ATP + Molybdopterin <=> Diphosphate + Adenylated molybdopterin (R09726, EC 2.7.7.75). Catalysed by molybdopterin adenylyltransferase: moaB (DT104_08191); molybdopterin adenylyltransferase: mog (DT104_00071).
5) Adenylated molybdopterin <=> Molybdoenzyme molybdenum cofactor. Adenylated molybdopterin + Molybdate <=> Molybdoenzyme molybdenum cofactor + AMP + H2O (R09735, EC 2.10.1.1). Catalysed by molybdopterin molybdotransferase: moeA (DT104_08611).

CDP-Abe biosynthesis, Glc-1P => CDP-Abe (module M01030, complete in this genome):
1) D-Glucose 1-phosphate <=> CDP-glucose. CTP + D-Glucose 1-phosphate <=> Diphosphate + CDP-glucose (R00956, EC 2.7.7.33). Catalysed by glucose-1-phosphate cytidylyltransferase: rfbF (DT104_21511).
2) CDP-glucose <=> CDP-4-dehydro-6-deoxy-D-glucose. CDP-glucose <=> CDP-4-dehydro-6-deoxy-D-glucose + H2O (R02426, EC 4.2.1.45). Catalysed by CDP-glucose 4,6-dehydratase: rfbG (DT104_21501).
3) CDP-4-dehydro-6-deoxy-D-glucose <=> CDP-4-dehydro-3,6-dideoxy-D-glucose. CDP-4-dehydro-3,6-dideoxy-D-glucose + NAD+ + H2O <=> CDP-4-dehydro-6-deoxy-D-glucose + NADH + H+ (R03391, EC 1.17.1.1). Catalysed by CDP-4-dehydro-6-deoxyglucose reductase, E3: rfbI (DT104_21521); CDP-4-dehydro-6-deoxyglucose reductase, E1: rfbH (DT104_21491). Alternatively: CDP-4-dehydro-3,6-dideoxy-D-glucose + NADP+ + H2O <=> CDP-4-dehydro-6-deoxy-D-glucose + NADPH + H+ (R03392, EC 1.17.1.1). Catalysed by CDP-4-dehydro-6-deoxyglucose reductase, E3: rfbI; CDP-4-dehydro-6-deoxyglucose reductase, E1: rfbH.
4) CDP-4-dehydro-3,6-dideoxy-D-glucose <=> CDP-abequose. CDP-4-dehydro-3,6-dideoxy-D-glucose + NADPH + H+ <=> CDP-abequose + NADP+ (R08711, EC 1.1.1.341). Catalysed by CDP-abequose synthase: DT104_21481.

Adenine ribonucleotide biosynthesis, IMP => ADP,ATP (module M00049, complete in this genome):
1) IMP <=> N6-(1,2-Dicarboxyethyl)-AMP. GTP + IMP + L-Aspartate <=> GDP + Orthophosphate + N6-(1,2-Dicarboxyethyl)-AMP (R01135, EC 6.3.4.4). Catalysed by adenylosuccinate synthase: purA (DT104_43541).
2) N6-(1,2-Dicarboxyethyl)-AMP <=> AMP. N6-(1,2-Dicarboxyethyl)-AMP <=> Fumarate + AMP (R01083, EC 4.3.2.2). Catalysed by adenylosuccinate lyase: purB.
3) AMP <=> ADP. ATP + AMP <=> 2 ADP (R00127, EC 2.7.4.3). Catalysed by adenylate kinase: adk (DT104_05311).
4) ADP <=> ATP. ATP + NDP <=> ADP + Nucleoside triphosphate (R00331, EC 2.7.4.6). Catalysed by nucleoside-diphosphate kinase: ndk.

CMP-KDO biosynthesis, ribulose-5P => CMP-KDO (module M00063, complete in this genome):
1) D-Ribulose 5-phosphate <=> D-Arabinose 5-phosphate. D-Arabinose 5-phosphate <=> D-Ribulose 5-phosphate (R01530, EC 5.3.1.13). Catalysed by arabinose-5-phosphate isomerase: DT104_33081.
2) D-Arabinose 5-phosphate <=> 3-Deoxy-D-manno-octulosonate 8-phosphate. 3-Deoxy-D-manno-octulosonate 8-phosphate + Orthophosphate <=> Phosphoenolpyruvate + D-Arabinose 5-phosphate + H2O (R03254, EC 2.5.1.55). Catalysed by 2-dehydro-3-deoxyphosphooctonate aldolase (KDO 8-P synthase): kdsA (DT104_17401).
3) 3-Deoxy-D-manno-octulosonate 8-phosphate <=> 3-Deoxy-D-manno-octulosonate. 3-Deoxy-D-manno-octulosonate 8-phosphate + H2O <=> 3-Deoxy-D-manno-octulosonate + Orthophosphate (R03350, EC 3.1.3.45). Catalysed by 3-deoxy-D-manno-octulosonate 8-phosphate phosphatase (KDO 8-P phosphatase): DT104_33091.
4) 3-Deoxy-D-manno-octulosonate <=> CMP-3-deoxy-D-manno-octulosonate. CTP + 3-Deoxy-D-manno-octulosonate <=> Diphosphate + CMP-3-deoxy-D-manno-octulosonate (R03351, EC 2.7.7.38). Catalysed by 3-deoxy-manno-octulosonate cytidylyltransferase (CMP-KDO synthetase): kdsB (DT104_09621).

Formaldehyde assimilation, ribulose monophosphate pathway (module M00345, complete in this genome):
1) D-Ribulose 5-phosphate + Formaldehyde <=> D-arabino-Hex-3-ulose 6-phosphate (R05338, EC 4.1.2.43). Catalysed by 3-hexulose-6-phosphate synthase: DT104_27571.
2) D-arabino-Hex-3-ulose 6-phosphate <=> D-Fructose 6-phosphate (R05339, EC 5.3.1.27). Catalysed by 6-phospho-3-hexuloisomerase: DT104_27581.
3) D-Fructose 6-phosphate <=> D-Fructose 1,6-bisphosphate. Reaction R00756 (pfkA, pfkB), as in step 3 of module M00001.
4) D-Fructose 1,6-bisphosphate <=> D-Glyceraldehyde 3-phosphate. Reaction R01068 (fba, fbaB), as in step 4 of module M00001.
